Pyruvate metabolism in Staphylococcus capitis CR0101
Subsystem of AGORA2 Staphylococcus capitis CR0101, a genome-scale metabolic model of Staphylococcus capitis CR0101, version 2.01. It holds 22 reactions and 26 genes.

reaction | equation | compartment | EC | gene rule | PMID
aldehyde dehydrogenase (aminoacetaldehyde, nad[c]) | Aminoacetaldehyde + Water + Nicotinamide adenine dinucleotide ⇌ Glycine + 2 proton + Nicotinamide adenine dinucleotide - reduced | cytosol | 1.2.1.3 | g.209242.CDS.619 or g.209242.CDS.2303 | -
Acetyl-CoA:carbon-dioxide ligase (ADP-forming) | Acetyl-CoA + Carboxybiotin-carboxyl-carrier protein → Holocarboxylase (biotin covalent bound to Lys residue of apoC) + Malonyl-CoA | cytosol | 6.4.1.2 | g.209242.CDS.594 and g.209242.CDS.422 | -
acetoin dehydrogenase | (R)-Acetoin + Nicotinamide adenine dinucleotide → Diacetyl + proton + Nicotinamide adenine dinucleotide - reduced | cytosol | 1.1.1.5 | g.209242.CDS.1977 | -
2-Oxogluterate synthase | Carbon dioxide + Nicotinamide adenine dinucleotide - reduced + Succinyl-CoA → 2-Oxoglutarate + Coenzyme A + Nicotinamide adenine dinucleotide | cytosol | 1.2.4.2, 1.8.1.4, 2.3.1.61 | g.209242.CDS.103 or g.209242.CDS.10 | -
alcohol dehydrogenase (glycerol) | D-Glyceraldehyde + proton + Nicotinamide adenine dinucleotide - reduced ⇌ Glycerol + Nicotinamide adenine dinucleotide | cytosol | 1.1.1.1 | g.209242.CDS.1058 or g.209242.CDS.2051 | -
Dihydroxyacetone phosphotransferase | glycerone + Phosphoenolpyruvate → Dihydroxyacetone phosphate + Pyruvate | cytosol | 2.7.1.121 | g.209242.CDS.1112 or g.209242.CDS.1112 or g.209242.CDS.1206 or g.209242.CDS.1101 | -
D-Lactate Dehydrogenase | D-lactate + Nicotinamide adenine dinucleotide ⇌ proton + Nicotinamide adenine dinucleotide - reduced + Pyruvate | cytosol | 1.1.1.28 | g.209242.CDS.1838 or g.209242.CDS.1838 | -
pyruvate oxidase | Water + Pyruvate + Ubiquinone-8 → Acetate + Carbon dioxide + Ubiquinol-8 | cytosol | 1.2.2.2 | g.209242.CDS.1282 or g.209242.CDS.1282 | -
acetate kinase | Acetate + ATP ⇌ Acetyl phosphate + ADP | cytosol | 2.7.2.1 | g.209242.CDS.229 | -
acylphosphatase (2) | Acetyl phosphate + Water → Acetate + proton + hydrogenphosphate | cytosol | 3.6.1.7 | g.209242.CDS.347 | -
Pyrophosphate:acetate phosphotransferase | Acetate + Diphosphate → Acetyl phosphate + hydrogenphosphate | cytosol | - | g.209242.CDS.1553 or g.209242.CDS.1804 | -
phosphotransacetylase | Acetyl-CoA + hydrogenphosphate ⇌ Acetyl phosphate + Coenzyme A | cytosol | 2.3.1.8 | g.209242.CDS.1874 | -
pyruvate decarboxylase | proton + Pyruvate → Acetaldehyde + Carbon dioxide | cytosol | 4.1.1.1 | g.209242.CDS.1573 or g.209242.CDS.1573 | -
Hydroxyacylglutathione Hydrolase | Water + (R)-S-lactoylglutathionate(1-) → Reduced glutathione + proton + D-lactate | cytosol | 3.1.2.6 | g.209242.CDS.987 | -
D-Lactate dehydrogenase irreversible | 2 Ferricytochrome c + D-lactate → 2 Ferrocytochrome C + 2 proton + Pyruvate | cytosol | 1.1.2.4, 1.1.2.5 | g.209242.CDS.1838 | -
D-lactate dehydrogenase | D-lactate + Ubiquinone-8 → Pyruvate + Ubiquinol-8 | cytosol | 1.1.2.4 | g.209242.CDS.1838 | -
Lactaldehyde Dehydrogenase | Water + (S)-lactaldehyde + Nicotinamide adenine dinucleotide → 2 proton + L-lactate + Nicotinamide adenine dinucleotide - reduced | cytosol | 1.2.1.22 | g.209242.CDS.1584 or g.209242.CDS.1802 | -
S lactate acetaldehyde lyase formate forming | L-lactate → Acetaldehyde + Formate | cytosol | - | g.209242.CDS.2061 | -
L-Lactate dehydrogenase, irreversible | 2 Ferricytochrome c + L-lactate → 2 Ferrocytochrome C + 2 proton + Pyruvate | cytosol | - | g.209242.CDS.1438 | -
L-Lactate dehydrogenase (ubiquinone) | L-lactate + Ubiquinone-8 → Pyruvate + Ubiquinol-8 | cytosol | 1.1.2.3 | g.209242.CDS.1438 | -
L-Lactate dehydrogenase (menaquinone) | L-lactate + Menaquinone 8 → Menaquinol 8 + Pyruvate | cytosol | 1.1.2.3 | g.209242.CDS.1438 | -
Malic Enzyme (NADP) | L-malate + Nicotinamide adenine dinucleotide phosphate → Carbon dioxide + Nicotinamide adenine dinucleotide phosphate - reduced + Pyruvate | cytosol | 1.1.1.40 | g.209242.CDS.274 | -

Genes: g.209242.CDS.619, g.209242.CDS.2303, g.209242.CDS.594, g.209242.CDS.422, g.209242.CDS.229, g.209242.CDS.1977, g.209242.CDS.347, g.209242.CDS.103, g.209242.CDS.10, g.209242.CDS.1058, g.209242.CDS.2051, g.209242.CDS.1112, g.209242.CDS.1206, g.209242.CDS.1101, g.209242.CDS.1838, g.209242.CDS.987, g.209242.CDS.2061, g.209242.CDS.1584, g.209242.CDS.1802, g.209242.CDS.1438, g.209242.CDS.274, g.209242.CDS.1282, g.209242.CDS.1553, g.209242.CDS.1804, g.209242.CDS.1874, g.209242.CDS.1573